# Metabolic pathways - Superficieibacter sp. HKU1 (part 4 of 9)
KEGG pathway supe01100
Organism: Superficieibacter sp. HKU1 (Prokaryotes > Bacteria > Enterobacteria > Superficieibacter)
Projected from a reference pathway through KEGG orthologs, so not all of it need apply to this organism.

Glucuronate degradation, glucuronate => pyruvate + glyceraldehyde-3P (module M00061, complete in this genome)
4) 2-Dehydro-3-deoxy-D-gluconate <=> 2-Dehydro-3-deoxy-6-phospho-D-gluconate. ATP + 2-Dehydro-3-deoxy-D-gluconate <=> ADP + 2-Dehydro-3-deoxy-6-phospho-D-gluconate (R01541, EC 2.7.1.45). Catalysed by 2-dehydro-3-deoxygluconokinase: P0H77_01235, P0H77_01365.
5) 2-Dehydro-3-deoxy-6-phospho-D-gluconate <=> Pyruvate + D-Glyceraldehyde 3-phosphate. 2-Dehydro-3-deoxy-6-phospho-D-gluconate <=> D-Glyceraldehyde 3-phosphate + Pyruvate (R05605, EC 4.1.2.14). Catalysed by 2-dehydro-3-deoxyphosphogluconate aldolase / (4S)-4-hydroxy-2-oxoglutarate aldolase: kdgA (P0H77_12855); 2-dehydro-3-deoxy-phosphogluconate aldolase: P0H77_00325.

ADP-LDmanHep biosynthesis, sedoheptulose-7P => ADP-LDmanHep (module M00064, complete in this genome)
1) Sedoheptulose 7-phosphate <=> D-glycero-beta-D-manno-Heptose 7-phosphate (R05645, EC 5.3.1.28). Catalysed by D-sedoheptulose 7-phosphate isomerase: lpcA (P0H77_05530).
2) D-glycero-beta-D-manno-Heptose 7-phosphate <=> D-glycero-beta-D-manno-Heptose 1,7-bisphosphate. ATP + D-glycero-beta-D-manno-Heptose 7-phosphate <=> ADP + D-glycero-beta-D-manno-Heptose 1,7-bisphosphate (R05646, EC 2.7.1.167). Catalysed by D-beta-D-heptose 7-phosphate kinase / D-beta-D-heptose 1-phosphate adenosyltransferase: hldE (P0H77_19165).
3) D-glycero-beta-D-manno-Heptose 1,7-bisphosphate <=> D-glycero-beta-D-manno-Heptose 1-phosphate. D-glycero-beta-D-manno-Heptose 1,7-bisphosphate + H2O <=> D-glycero-beta-D-manno-Heptose 1-phosphate + Orthophosphate (R05647, EC 3.1.3.82). Catalysed by D-glycero-D-manno-heptose 1,7-bisphosphate phosphatase: gmhB (P0H77_05210).
4) D-glycero-beta-D-manno-Heptose 1-phosphate <=> ADP-D-glycero-beta-D-manno-heptose. ATP + D-glycero-beta-D-manno-Heptose 1-phosphate <=> Diphosphate + ADP-D-glycero-beta-D-manno-heptose (R05644, EC 2.7.7.70). Catalysed by D-beta-D-heptose 7-phosphate kinase / D-beta-D-heptose 1-phosphate adenosyltransferase: hldE.
5) ADP-D-glycero-beta-D-manno-heptose <=> ADP-L-glycero-beta-D-manno-heptose (R05176, EC 5.1.3.20). Catalysed by ADP-L-glycero-D-manno-heptose 6-epimerase: rfaD (P0H77_00925).

NAD biosynthesis, aspartate => quinolinate => NAD (module M00115, complete in this genome)
1) L-Aspartate <=> Iminoaspartate. L-Aspartate + Oxygen <=> Iminoaspartate + Hydrogen peroxide (R00481, EC 1.4.3.16). Catalysed by L-aspartate oxidase: nadB (P0H77_16055).
2) Iminoaspartate <=> Quinolinate. Quinolinate + 2 H2O + Orthophosphate <=> Iminoaspartate + Glycerone phosphate (R04292, EC 2.5.1.72). Catalysed by quinolinate synthase: nadA (P0H77_07785).
3) Quinolinate <=> Nicotinate D-ribonucleotide. Nicotinate D-ribonucleotide + Diphosphate + CO2 <=> Quinolinate + 5-Phospho-alpha-D-ribose 1-diphosphate (R03348, EC 2.4.2.19). Catalysed by nicotinate-nucleotide pyrophosphorylase (carboxylating): nadC (P0H77_04680).
4) Nicotinate D-ribonucleotide <=> Deamino-NAD+. ATP + Nicotinate D-ribonucleotide <=> Diphosphate + Deamino-NAD+ (R03005, EC 2.7.7.1, 2.7.7.18). Catalysed by nicotinate-nucleotide adenylyltransferase: nadD (P0H77_07345); HTH-type transcriptional regulator, transcriptional repressor of NAD biosynthesis genes: nadR (P0H77_04020).
5) Deamino-NAD+ <=> NAD+. ATP + Deamino-NAD+ + Ammonia <=> AMP + Diphosphate + NAD+ (R00189, EC 6.3.1.5). Catalysed by NAD+ synthase: nadE (P0H77_09920).

Pantothenate biosynthesis, valine/L-aspartate => pantothenate (module M00119, complete in this genome)
1) L-Valine <=> 3-Methyl-2-oxobutanoic acid. Reaction R01214 (P0H77_22100), as in step 5 of module M00019.
2) 3-Methyl-2-oxobutanoic acid <=> 2-Dehydropantoate. 5,10-Methylenetetrahydrofolate + 3-Methyl-2-oxobutanoic acid + H2O <=> Tetrahydrofolate + 2-Dehydropantoate (R01226, EC 2.1.2.11). Catalysed by 3-methyl-2-oxobutanoate hydroxymethyltransferase: panB (P0H77_04910).
3) 2-Dehydropantoate <=> (R)-Pantoate. (R)-Pantoate + NADP+ <=> 2-Dehydropantoate + NADPH + H+ (R02472, EC 1.1.1.169). Catalysed by 2-dehydropantoate 2-reductase: panE (P0H77_06015), P0H77_06400.
4) New starting compound: L-Aspartate <=> beta-Alanine. L-Aspartate <=> beta-Alanine + CO2 (R00489, EC 4.1.1.11). Catalysed by aspartate 1-decarboxylase: panD (P0H77_04895).
5) (R)-Pantoate + beta-Alanine <=> Pantothenate. ATP + (R)-Pantoate + beta-Alanine <=> AMP + Diphosphate + Pantothenate (R02473, EC 6.3.2.1). Catalysed by pantoate--beta-alanine ligase: panC (P0H77_04905).

Coenzyme A biosynthesis, pantothenate => CoA (module M00120, complete in this genome)
1) Pantothenate <=> D-4'-Phosphopantothenate. ATP + Pantothenate <=> ADP + D-4'-Phosphopantothenate (R03018, EC 2.7.1.33). Catalysed by type I pantothenate kinase: coaA (P0H77_21625).
2) D-4'-Phosphopantothenate <=> (R)-4'-Phosphopantothenoyl-L-cysteine. CTP + D-4'-Phosphopantothenate + L-Cysteine <=> CMP + Diphosphate + (R)-4'-Phosphopantothenoyl-L-cysteine (R04231, EC 6.3.2.5). Catalysed by phosphopantothenoylcysteine decarboxylase / phosphopantothenate---cysteine ligase: coaBC (P0H77_00845).
3) (R)-4'-Phosphopantothenoyl-L-cysteine <=> Pantetheine 4'-phosphate. (R)-4'-Phosphopantothenoyl-L-cysteine <=> Pantetheine 4'-phosphate + CO2 (R03269, EC 4.1.1.36). Catalysed by phosphopantothenoylcysteine decarboxylase / phosphopantothenate---cysteine ligase: coaBC.
4) Pantetheine 4'-phosphate <=> Dephospho-CoA. ATP + Pantetheine 4'-phosphate <=> Diphosphate + Dephospho-CoA (R03035, EC 2.7.7.3). Catalysed by pantetheine-phosphate adenylyltransferase: coaD (P0H77_00870).
5) Dephospho-CoA <=> CoA. ATP + Dephospho-CoA <=> ADP + CoA (R00130, EC 2.7.1.24). Catalysed by dephospho-CoA kinase: coaE (P0H77_04655).

Biotin biosynthesis, pimeloyl-ACP/CoA => biotin (module M00123, complete in this genome)
1) Pimeloyl-[acyl-carrier protein] <=> 8-Amino-7-oxononanoate. Pimeloyl-[acyl-carrier protein] + L-Alanine <=> 8-Amino-7-oxononanoate + Acyl-carrier protein + CO2 (R10124, EC 2.3.1.47). Catalysed by 8-amino-7-oxononanoate synthase: bioF (P0H77_07945).
2) New starting compound: Pimeloyl-CoA <=> 8-Amino-7-oxononanoate. Pimeloyl-CoA + L-Alanine <=> 8-Amino-7-oxononanoate + CoA + CO2 (R03210, EC 2.3.1.47). Catalysed by 8-amino-7-oxononanoate synthase: bioF.
3) 8-Amino-7-oxononanoate <=> 7,8-Diaminononanoate. S-Adenosyl-L-methionine + 8-Amino-7-oxononanoate <=> S-Adenosyl-4-methylthio-2-oxobutanoate + 7,8-Diaminononanoate (R03231, EC 2.6.1.62). Catalysed by adenosylmethionine---8-amino-7-oxononanoate aminotransferase: bioA (P0H77_07935).
4) 7,8-Diaminononanoate <=> Dethiobiotin. ATP + 7,8-Diaminononanoate + CO2 <=> ADP + Orthophosphate + Dethiobiotin (R03182, EC 6.3.3.3). Catalysed by dethiobiotin synthetase: bioD (P0H77_07955), bioD (P0H77_11490).
5) Dethiobiotin <=> Biotin. Dethiobiotin + Sulfur donor + 2 S-Adenosyl-L-methionine + 2 e- + 2 H+ <=> Biotin + 2 L-Methionine + 2 5'-Deoxyadenosine (R01078, EC 2.8.1.6). Catalysed by biotin synthase: bioB (P0H77_07940).

Ascorbate degradation, ascorbate => D-xylulose-5P (module M00550, complete in this genome)
1) Ascorbate <=> L-Ascorbate 6-phosphate. Protein N(pi)-phospho-L-histidine + Ascorbate <=> Protein histidine + L-Ascorbate 6-phosphate (R07671, EC 2.7.1.194). Catalysed by ascorbate PTS system EIIA or EIIAB component: P0H77_14940, ulaC (P0H77_20470); ascorbate PTS system EIIB component: P0H77_14935, ulaB (P0H77_20475); ascorbate PTS system EIIC component: P0H77_14930, ulaA (P0H77_20480).
2) L-Ascorbate 6-phosphate <=> 3-Dehydro-L-gulonate 6-phosphate. L-Ascorbate 6-phosphate + H2O <=> 3-Dehydro-L-gulonate 6-phosphate (R07677, EC 3.1.1.-). Catalysed by L-ascorbate 6-phosphate lactonase: ulaG (P0H77_20485).
3) 3-Dehydro-L-gulonate 6-phosphate <=> L-Xylulose 5-phosphate. 3-Dehydro-L-gulonate 6-phosphate + H+ <=> L-Xylulose 5-phosphate + CO2 (R07125, EC 4.1.1.85). Catalysed by 3-dehydro-L-gulonate-6-phosphate decarboxylase: ulaD (P0H77_01090), ulaD (P0H77_20465).
4) L-Xylulose 5-phosphate <=> L-Ribulose 5-phosphate. L-Ribulose 5-phosphate <=> L-Xylulose 5-phosphate (R03244, EC 5.1.3.22). Catalysed by L-ribulose-5-phosphate 3-epimerase: P0H77_01085, P0H77_20460.
5) L-Ribulose 5-phosphate <=> D-Xylulose 5-phosphate (R05850, EC 5.1.3.4). Catalysed by L-ribulose-5-phosphate 4-epimerase: araD (P0H77_01080), araD (P0H77_04440), P0H77_20455.

Galactonate degradation, De Ley-Doudoroff pathway, galactonate => glycerate-3P (module M00552, complete in this genome)
1) D-Galactonate <=> 2-Dehydro-3-deoxy-D-galactonate. D-Galactonate <=> 2-Dehydro-3-deoxy-D-galactonate + H2O (R03033, EC 4.2.1.6). Catalysed by galactonate dehydratase: dgoD (P0H77_00050).
2) 2-Dehydro-3-deoxy-D-galactonate <=> 2-Dehydro-3-deoxy-6-phospho-D-galactonate. ATP + 2-Dehydro-3-deoxy-D-galactonate <=> ADP + 2-Dehydro-3-deoxy-6-phospho-D-galactonate (R03387, EC 2.7.1.58). Catalysed by 2-dehydro-3-deoxygalactonokinase: P0H77_00040, P0H77_05645, P0H77_06755.
3) 2-Dehydro-3-deoxy-6-phospho-D-galactonate <=> D-Glyceraldehyde 3-phosphate. 2-Dehydro-3-deoxy-6-phospho-D-galactonate <=> Pyruvate + D-Glyceraldehyde 3-phosphate (R01064, EC 4.1.2.21). Catalysed by 2-dehydro-3-deoxyphosphogalactonate aldolase: P0H77_00045, P0H77_05640, P0H77_06760.
4) D-Glyceraldehyde 3-phosphate <=> 3-Phospho-D-glyceroyl phosphate. Reaction R01061 (gapA, gap), as in step 6 of module M00001.
5) 3-Phospho-D-glyceroyl phosphate <=> 3-Phospho-D-glycerate. Reaction R01512 (pgk), as in step 7 of module M00001.

Galacturonate degradation, bacteria, galacturonate => pyruvate + glyceraldehyde-3P (module M00631, complete in this genome)
1) D-Galacturonate <=> D-Tagaturonate (R01983, EC 5.3.1.12). Catalysed by glucuronate isomerase: uxaC.
2) D-Tagaturonate <=> D-Altronate. D-Altronate + NAD+ <=> D-Tagaturonate + NADH + H+ (R02555, EC 1.1.1.58). Catalysed by tagaturonate reductase: P0H77_11210.
3) D-Altronate <=> 2-Dehydro-3-deoxy-D-gluconate. D-Altronate <=> 2-Dehydro-3-deoxy-D-gluconate + H2O (R01540, EC 4.2.1.7). Catalysed by altronate hydrolase: P0H77_19555.
4) 2-Dehydro-3-deoxy-D-gluconate <=> 2-Dehydro-3-deoxy-6-phospho-D-gluconate. Reaction R01541 (P0H77_01235, P0H77_01365), as in step 4 of module M00061.
5) 2-Dehydro-3-deoxy-6-phospho-D-gluconate <=> Pyruvate + D-Glyceraldehyde 3-phosphate. Reaction R05605 (kdgA, P0H77_00325), as in step 5 of module M00061.

Arginine succinyltransferase pathway, arginine => glutamate (module M00879, complete in this genome)
1) L-Arginine <=> N2-Succinyl-L-arginine. Succinyl-CoA + L-Arginine <=> CoA + N2-Succinyl-L-arginine (R00832, EC 2.3.1.109). Catalysed by arginine N-succinyltransferase: astA (P0H77_09885).
2) N2-Succinyl-L-arginine <=> N2-Succinyl-L-ornithine. N2-Succinyl-L-arginine + 2 H2O <=> N2-Succinyl-L-ornithine + CO2 + 2 Ammonia (R04189, EC 3.5.3.23). Catalysed by succinylarginine dihydrolase: astB (P0H77_09895).
3) N2-Succinyl-L-ornithine <=> N-Succinyl-L-glutamate 5-semialdehyde. N2-Succinyl-L-ornithine + 2-Oxoglutarate <=> N-Succinyl-L-glutamate 5-semialdehyde + L-Glutamate (R04217, EC 2.6.1.81). Catalysed by succinylornithine aminotransferase: P0H77_09880.
4) N-Succinyl-L-glutamate 5-semialdehyde <=> N-Succinyl-L-glutamate. N-Succinyl-L-glutamate 5-semialdehyde + NAD+ + H2O <=> N-Succinyl-L-glutamate + NADH + H+ (R05049, EC 1.2.1.71). Catalysed by succinylglutamic semialdehyde dehydrogenase: astD (P0H77_09890).
5) N-Succinyl-L-glutamate <=> L-Glutamate. N-Succinyl-L-glutamate + H2O <=> L-Glutamate + Succinate (R00411, EC 3.5.1.96). Catalysed by succinylglutamate desuccinylase: astE (P0H77_09900).

Molybdenum cofactor biosynthesis, GTP => molybdenum cofactor (module M00880, complete in this genome)
1) GTP <=> (8S)-3',8-Cyclo-7,8-dihydroguanosine 5'-triphosphate. GTP + S-Adenosyl-L-methionine + Reduced acceptor <=> (8S)-3',8-Cyclo-7,8-dihydroguanosine 5'-triphosphate + 5'-Deoxyadenosine + L-Methionine + Acceptor (R09394, EC 4.1.99.22). Catalysed by GTP 3',8-cyclase: moaA (P0H77_07990).
2) (8S)-3',8-Cyclo-7,8-dihydroguanosine 5'-triphosphate <=> Precursor Z. (8S)-3',8-Cyclo-7,8-dihydroguanosine 5'-triphosphate + H2O <=> Precursor Z + Diphosphate (R11372, EC 4.6.1.17). Catalysed by cyclic pyranopterin monophosphate synthase: moaC (P0H77_08000).
3) Precursor Z <=> Molybdopterin. Precursor Z + 2 Thiocarboxy-[sulfur-carrier protein] <=> Molybdopterin + 2 Sulfur-carrier protein (R09395, EC 2.8.1.12). Catalysed by molybdopterin synthase catalytic subunit: moaE (P0H77_08010).
4) Molybdopterin <=> Adenylated molybdopterin. ATP + Molybdopterin <=> Diphosphate + Adenylated molybdopterin (R09726, EC 2.7.7.75). Catalysed by molybdopterin adenylyltransferase: moaB (P0H77_07995); molybdopterin adenylyltransferase: mog (P0H77_04135).
5) Adenylated molybdopterin <=> Molybdoenzyme molybdenum cofactor. Adenylated molybdopterin + Molybdate <=> Molybdoenzyme molybdenum cofactor + AMP + H2O (R09735, EC 2.10.1.1). Catalysed by molybdopterin molybdotransferase: moeA (P0H77_08260).

Adenine ribonucleotide biosynthesis, IMP => ADP,ATP (module M00049, complete in this genome)
1) IMP <=> N6-(1,2-Dicarboxyethyl)-AMP. GTP + IMP + L-Aspartate <=> GDP + Orthophosphate + N6-(1,2-Dicarboxyethyl)-AMP (R01135, EC 6.3.4.4). Catalysed by adenylosuccinate synthase: P0H77_20590.
2) N6-(1,2-Dicarboxyethyl)-AMP <=> AMP. N6-(1,2-Dicarboxyethyl)-AMP <=> Fumarate + AMP (R01083, EC 4.3.2.2). Catalysed by adenylosuccinate lyase: purB.
3) AMP <=> ADP. ATP + AMP <=> 2 ADP (R00127, EC 2.7.4.3). Catalysed by adenylate kinase: adk (P0H77_06335).
4) ADP <=> ATP. ATP + NDP <=> ADP + Nucleoside triphosphate (R00331, EC 2.7.4.6). Catalysed by nucleoside-diphosphate kinase: ndk.

Polyamine biosynthesis, arginine => agmatine => putrescine => spermidine (module M00133, complete in this genome)
1) L-Arginine <=> Agmatine. L-Arginine <=> Agmatine + CO2 (R00566, EC 4.1.1.19). Catalysed by arginine decarboxylase: speA (P0H77_17955).
2) Agmatine <=> Putrescine. Agmatine + H2O <=> Putrescine + Urea (R01157, EC 3.5.3.11). Catalysed by agmatinase: speB (P0H77_17950).
3) New starting compound: S-Adenosyl-L-methionine <=> S-Adenosylmethioninamine. Reaction R00178 (speD), as in step 2 of module M00034.
4) S-Adenosylmethioninamine + Putrescine <=> Spermidine. Reaction R01920 (speE), as in step 3 of module M00034.

CMP-KDO biosynthesis, ribulose-5P => CMP-KDO (module M00063, complete in this genome)
1) D-Ribulose 5-phosphate <=> D-Arabinose 5-phosphate. D-Arabinose 5-phosphate <=> D-Ribulose 5-phosphate (R01530, EC 5.3.1.13). Catalysed by arabinose-5-phosphate isomerase: kdsD (P0H77_20235).
2) D-Arabinose 5-phosphate <=> 3-Deoxy-D-manno-octulosonate 8-phosphate. 3-Deoxy-D-manno-octulosonate 8-phosphate + Orthophosphate <=> Phosphoenolpyruvate + D-Arabinose 5-phosphate + H2O (R03254, EC 2.5.1.55). Catalysed by 2-dehydro-3-deoxyphosphooctonate aldolase (KDO 8-P synthase): kdsA (P0H77_12270).
3) 3-Deoxy-D-manno-octulosonate 8-phosphate <=> 3-Deoxy-D-manno-octulosonate. 3-Deoxy-D-manno-octulosonate 8-phosphate + H2O <=> 3-Deoxy-D-manno-octulosonate + Orthophosphate (R03350, EC 3.1.3.45). Catalysed by 3-deoxy-D-manno-octulosonate 8-phosphate phosphatase (KDO 8-P phosphatase): kdsC (P0H77_20240).
4) 3-Deoxy-D-manno-octulosonate <=> CMP-3-deoxy-D-manno-octulosonate. CTP + 3-Deoxy-D-manno-octulosonate <=> Diphosphate + CMP-3-deoxy-D-manno-octulosonate (R03351, EC 2.7.7.38). Catalysed by 3-deoxy-manno-octulosonate cytidylyltransferase (CMP-KDO synthetase): kdsB (P0H77_08695).

Assimilatory sulfate reduction, sulfate => H2S (module M00176, complete in this genome)
1) Sulfate <=> Adenylyl sulfate. ATP + Sulfate <=> Diphosphate + Adenylyl sulfate (R00529, EC 2.7.7.4). Catalysed by sulfate adenylyltransferase subunit 1: cysN (P0H77_17155); sulfate adenylyltransferase subunit 2: cysD (P0H77_17160).
2) Adenylyl sulfate <=> 3'-Phosphoadenylyl sulfate. ATP + Adenylyl sulfate <=> ADP + 3'-Phosphoadenylyl sulfate (R00509, EC 2.7.1.25). Catalysed by adenylylsulfate kinase: cysC (P0H77_17150).
3) 3'-Phosphoadenylyl sulfate <=> Sulfite. Thioredoxin + 3'-Phosphoadenylyl sulfate <=> Thioredoxin disulfide + Sulfite + Adenosine 3',5'-bisphosphate (R02021, EC 1.8.4.8). Catalysed by phosphoadenosine phosphosulfate reductase: cysH (P0H77_17175).
4) Sulfite <=> Hydrogen sulfide. Hydrogen sulfide + 3 NADP+ + 3 H2O <=> Sulfite + 3 NADPH + 3 H+ (R00858, EC 1.8.1.2). Catalysed by sulfite reductase (NADPH) flavoprotein alpha-component: cysJ (P0H77_17185); sulfite reductase (NADPH) hemoprotein beta-component: cysI (P0H77_17180).

Glycine cleavage system (module M00621, complete in this genome)
1) Glycine + Lipoylprotein <=> [Protein]-S8-aminomethyldihydrolipoyllysine + CO2 (R03425, EC 1.4.4.2). Catalysed by glycine cleavage system P protein (glycine dehydrogenase): gcvP (P0H77_17805).
2) [Protein]-S8-aminomethyldihydrolipoyllysine + Tetrahydrofolate <=> Dihydrolipoylprotein + 5,10-Methylenetetrahydrofolate + Ammonia (R04125, EC 2.1.2.10). Catalysed by glycine cleavage system T protein (aminomethyltransferase): gcvT (P0H77_17815).
3) Dihydrolipoylprotein <=> Lipoylprotein. Dihydrolipoylprotein + NAD+ <=> Lipoylprotein + NADH + H+ (R03815, EC 1.8.1.4). Catalysed by dihydrolipoyl dehydrogenase: lpdA.
4) From the substrate of step 2: Glycine + Tetrahydrofolate <=> Ammonia + 5,10-Methylenetetrahydrofolate. Glycine + Tetrahydrofolate + NAD+ <=> 5,10-Methylenetetrahydrofolate + Ammonia + CO2 + NADH + H+ (R01221, EC 1.4.1.27). Catalysed by glycine cleavage system P protein (glycine dehydrogenase): gcvP; dihydrolipoyl dehydrogenase: lpdA; glycine cleavage system T protein (aminomethyltransferase): gcvT; glycine cleavage system H protein: gcvH (P0H77_17810).

Galactose degradation, Leloir pathway, galactose => alpha-D-glucose-1P (module M00632, complete in this genome)
1) D-Galactose <=> alpha-D-Galactose (R10619, EC 5.1.3.3). Catalysed by aldose 1-epimerase: galM (P0H77_07835), P0H77_22735, P0H77_22795.
2) alpha-D-Galactose <=> alpha-D-Galactose 1-phosphate. ATP + alpha-D-Galactose <=> ADP + alpha-D-Galactose 1-phosphate (R01092, EC 2.7.1.6). Catalysed by galactokinase: galK (P0H77_07840).
3) alpha-D-Galactose 1-phosphate + UDP-glucose <=> UDP-alpha-D-galactose + D-Glucose 1-phosphate. UDP-glucose + alpha-D-Galactose 1-phosphate <=> D-Glucose 1-phosphate + UDP-alpha-D-galactose (R00955, EC 2.7.7.12). Catalysed by UDPglucose--hexose-1-phosphate uridylyltransferase: galT (P0H77_07845).
4) UDP-alpha-D-galactose <=> UDP-glucose. UDP-glucose <=> UDP-alpha-D-galactose (R00291, EC 5.1.3.2). Catalysed by UDP-glucose 4-epimerase: galE (P0H77_07850).

Leucine biosynthesis, 2-oxoisovalerate => 2-oxoisocaproate (module M00432, complete in this genome)
1) 3-Methyl-2-oxobutanoic acid + Acetyl-CoA <=> alpha-Isopropylmalate. alpha-Isopropylmalate + CoA <=> Acetyl-CoA + 3-Methyl-2-oxobutanoic acid + H2O (R01213, EC 2.3.3.13). Catalysed by 2-isopropylmalate synthase: leuA (P0H77_04525).
2) alpha-Isopropylmalate => (2R,3S)-3-Isopropylmalate. alpha-Isopropylmalate <=> 2-Isopropylmaleate + H2O (R03968, EC 4.2.1.33). Catalysed by 3-isopropylmalate/(R)-2-methylmalate dehydratase large subunit: leuC (P0H77_04515); 3-isopropylmalate/(R)-2-methylmalate dehydratase small subunit: leuD (P0H77_04510). Then: (2R,3S)-3-Isopropylmalate <=> 2-Isopropylmaleate + H2O (R04001, EC 4.2.1.33). Catalysed by 3-isopropylmalate/(R)-2-methylmalate dehydratase large subunit: leuC; 3-isopropylmalate/(R)-2-methylmalate dehydratase small subunit: leuD.
3) (2R,3S)-3-Isopropylmalate <=> 4-Methyl-2-oxopentanoate. (2R,3S)-3-Isopropylmalate + NAD+ <=> (2S)-2-Isopropyl-3-oxosuccinate + NADH + H+ (R04426, EC 1.1.1.85). Catalysed by 3-isopropylmalate dehydrogenase: leuB (P0H77_04520). Then: 4-Methyl-2-oxopentanoate + CO2 <=> (2S)-2-Isopropyl-3-oxosuccinate (R01652). Non-enzymatic.

Fatty acid biosynthesis, initiation (module M00082, complete in this genome)
1) Acetyl-CoA <=> Malonyl-CoA. ATP + Acetyl-CoA + HCO3- <=> ADP + Orthophosphate + Malonyl-CoA (R00742, EC 6.4.1.2). Catalysed by acetyl-CoA carboxylase, biotin carboxylase subunit: accC (P0H77_02725); acetyl-CoA carboxylase carboxyl transferase subunit alpha: accA (P0H77_05130); acetyl-CoA carboxylase carboxyl transferase subunit beta: accD (P0H77_15050); acetyl-CoA carboxylase biotin carboxyl carrier protein: accB (P0H77_02730).
2) Malonyl-CoA <=> Malonyl-[acyl-carrier protein]. Malonyl-CoA + Acyl-carrier protein <=> CoA + Malonyl-[acyl-carrier protein] (R01626, EC 2.3.1.39). Catalysed by [acyl-carrier-protein] S-malonyltransferase: fabD (P0H77_09450).
3) From the substrate of step 1: Acetyl-CoA <=> Acetyl-[acyl-carrier protein]. Reaction R01624. No gene is listed for this step.
4) Acetyl-[acyl-carrier protein] + Malonyl-[acyl-carrier protein] <=> Acetoacetyl-[acp]. Reaction R04355 (fabB, fabF), as in step 1 of module M00083.
  Alternative to steps 3-4: Acetyl-CoA + Malonyl-[acyl-carrier protein] <=> Acetoacetyl-[acp]. Acetyl-CoA + Malonyl-[acyl-carrier protein] <=> Acetoacetyl-[acp] + CoA + CO2 (R10707, EC 2.3.1.180). Catalysed by 3-oxoacyl-[acyl-carrier-protein] synthase III: P0H77_09445, P0H77_12195.

Pyruvate oxidation, pyruvate => acetyl-CoA (module M00307, complete in this genome)
1) Pyruvate + Thiamin diphosphate => 2-(alpha-Hydroxyethyl)thiamine diphosphate. Pyruvate + Thiamin diphosphate <=> 2-(alpha-Hydroxyethyl)thiamine diphosphate + CO2 (R00014, EC 1.2.4.1, 2.2.1.6). Catalysed by pyruvate dehydrogenase E1 component: aceE (P0H77_04745); acetolactate synthase I/II/III large subunit: ilvB, ilvI, ilvG; acetolactate synthase I/III small subunit: ilvN; acetolactate synthase II small subunit: ilvM.
2) 2-(alpha-Hydroxyethyl)thiamine diphosphate + Enzyme N6-(lipoyl)lysine <=> [Dihydrolipoyllysine-residue acetyltransferase] S-acetyldihydrolipoyllysine + Thiamin diphosphate (R03270, EC 1.2.4.1). Catalysed by pyruvate dehydrogenase E1 component: aceE.
3) [Dihydrolipoyllysine-residue acetyltransferase] S-acetyldihydrolipoyllysine => Acetyl-CoA + Enzyme N6-(dihydrolipoyl)lysine. Acetyl-CoA + Enzyme N6-(dihydrolipoyl)lysine <=> CoA + [Dihydrolipoyllysine-residue acetyltransferase] S-acetyldihydrolipoyllysine (R02569, EC 2.3.1.12). Catalysed by pyruvate dehydrogenase E2 component (dihydrolipoyllysine-residue acetyltransferase): aceF (P0H77_04750).
  Alternative to steps 1-3: Pyruvate <=> Acetyl-CoA. Pyruvate + CoA + NAD+ <=> Acetyl-CoA + CO2 + NADH + H+ (R00209, EC 1.2.1.104). Catalysed by pyruvate dehydrogenase E1 component: aceE; dihydrolipoyl dehydrogenase: lpdA; pyruvate dehydrogenase E2 component (dihydrolipoyllysine-residue acetyltransferase): aceF. Alternatively: 2 Reduced ferredoxin + Acetyl-CoA + CO2 + 2 H+ <=> 2 Oxidized ferredoxin + Pyruvate + CoA (R01196, EC 1.2.7.1). Catalysed by pyruvate-ferredoxin/flavodoxin oxidoreductase: nifJ (P0H77_10550). Alternatively: Pyruvate + CoA + Oxidized flavodoxin <=> Acetyl-CoA + CO2 + Reduced flavodoxin (R10866, EC 1.2.8.1). Catalysed by pyruvate-ferredoxin/flavodoxin oxidoreductase: nifJ.
4) Enzyme N6-(dihydrolipoyl)lysine <=> Enzyme N6-(lipoyl)lysine. Reaction R07618 (lpdA), as in step 6 of module M00009.

dTDP-L-Rha biosynthesis, Glc-1P => dTDP-L-Rha (module M00793, complete in this genome)
1) D-Glucose 1-phosphate <=> dTDP-glucose. dTTP + D-Glucose 1-phosphate <=> Diphosphate + dTDP-glucose (R02328, EC 2.7.7.24). Catalysed by glucose-1-phosphate thymidylyltransferase: rfbA (P0H77_13710).
2) dTDP-glucose <=> dTDP-4-oxo-6-deoxy-D-glucose. dTDP-glucose <=> dTDP-4-oxo-6-deoxy-D-glucose + H2O (R06513, EC 4.2.1.46). Catalysed by dTDP-glucose 4,6-dehydratase: rfbB (P0H77_13720).
3) dTDP-4-oxo-6-deoxy-D-glucose <=> dTDP-4-dehydro-beta-L-rhamnose (R06514, EC 5.1.3.13). Catalysed by dTDP-4-dehydrorhamnose 3,5-epimerase: rfbC (P0H77_13725).
4) dTDP-4-dehydro-beta-L-rhamnose <=> dTDP-L-rhamnose. dTDP-L-rhamnose + NADP+ <=> dTDP-4-dehydro-beta-L-rhamnose + NADPH + H+ (R02777, EC 1.1.1.133). Catalysed by dTDP-4-dehydrorhamnose reductase: rfbD (P0H77_13715).

Glycogen biosynthesis, glucose-1P => glycogen/starch (module M00854, complete in this genome)
1) D-Glucose 1-phosphate <=> UDP-glucose. UTP + D-Glucose 1-phosphate <=> Diphosphate + UDP-glucose (R00289, EC 2.7.7.9). Catalysed by UTP--glucose-1-phosphate uridylyltransferase: galU (P0H77_12110), galF (P0H77_13810).
2) UDP-glucose <=> Amylose. Reaction R00292. No gene is listed for this step.
3) From the substrate of step 1: D-Glucose 1-phosphate <=> ADP-glucose. ATP + D-Glucose 1-phosphate <=> Diphosphate + ADP-glucose (R00948, EC 2.7.7.27). Catalysed by glucose-1-phosphate adenylyltransferase: glgC (P0H77_01860).
4) ADP-glucose <=> Amylose. ADP-glucose + Amylose <=> ADP + Amylose (R02421, EC 2.4.1.21). Catalysed by starch synthase: glgA (P0H77_01865).
5) Amylose <=> Starch (R02110, EC 2.4.1.18). Catalysed by 1,4-alpha-glucan branching enzyme: glgB (P0H77_01850).

Lipoic acid biosynthesis, plants and bacteria, octanoyl-ACP => dihydrolipoyl-E2/H (module M00881, complete in this genome)
1) Octanoyl-[acp] <=> [Lipoyl-carrier protein E2]-N6-octanoyl-L-lysine. Octanoyl-[acp] + Lipoyl-carrier protein E2 <=> [Lipoyl-carrier protein E2]-N6-octanoyl-L-lysine + Acyl-carrier protein (R12427, EC 2.3.1.181). Catalysed by lipoyl(octanoyl) transferase: lipB (P0H77_07305).
2) [Lipoyl-carrier protein E2]-N6-octanoyl-L-lysine <=> Enzyme N6-(dihydrolipoyl)lysine. [Lipoyl-carrier protein E2]-N6-octanoyl-L-lysine + [Fe-S] cluster scaffold protein carrying a [4Fe-4S]2+ cluster + 2 S-Adenosyl-L-methionine + 2 Reduced [2Fe-2S] ferredoxin + 8 H+ <=> Enzyme N6-(dihydrolipoyl)lysine + [Fe-S] cluster scaffold protein + 2 Hydrogen sulfide + 4 Fe2+ + 2 L-Methionine + 2 5'-Deoxyadenosine + 2 Oxidized [2Fe-2S] ferredoxin (R12423, EC 2.8.1.8). Catalysed by lipoyl synthase: lipA (P0H77_07295).
3) From the substrate of step 1: Octanoyl-[acp] <=> [Glycine cleavage system H]-N6-octanoyl-L-lysine. Octanoyl-[acp] + Glycine cleavage system H <=> [Glycine cleavage system H]-N6-octanoyl-L-lysine + Acyl-carrier protein (R12428, EC 2.3.1.181). Catalysed by lipoyl(octanoyl) transferase: lipB.
4) [Glycine cleavage system H]-N6-octanoyl-L-lysine <=> Dihydrolipoylprotein. [Glycine cleavage system H]-N6-octanoyl-L-lysine + [Fe-S] cluster scaffold protein carrying a [4Fe-4S]2+ cluster + 2 S-Adenosyl-L-methionine + 2 Reduced [2Fe-2S] ferredoxin + 8 H+ <=> Dihydrolipoylprotein + [Fe-S] cluster scaffold protein + 2 Hydrogen sulfide + 4 Fe2+ + 2 L-Methionine + 2 5'-Deoxyadenosine + 2 Oxidized [2Fe-2S] ferredoxin (R12424, EC 2.8.1.8). Catalysed by lipoyl synthase: lipA.

Thiamine salvage pathway, HMP/HET => TMP (module M00899, complete in this genome)
1) 5-(2-Hydroxyethyl)-4-methylthiazole <=> 4-Methyl-5-(2-phosphooxyethyl)thiazole. ATP + 5-(2-Hydroxyethyl)-4-methylthiazole <=> ADP + 4-Methyl-5-(2-phosphooxyethyl)thiazole (R04448, EC 2.7.1.50). Catalysed by hydroxyethylthiazole kinase: thiM (P0H77_14095).
2) New starting compound: 4-Amino-5-hydroxymethyl-2-methylpyrimidine <=> 4-Amino-2-methyl-5-(phosphooxymethyl)pyrimidine. ATP + 4-Amino-5-hydroxymethyl-2-methylpyrimidine <=> ADP + 4-Amino-2-methyl-5-(phosphooxymethyl)pyrimidine (R03471, EC 2.7.1.49). Catalysed by hydroxymethylpyrimidine/phosphomethylpyrimidine kinase: thiD.
3) 4-Amino-2-methyl-5-(phosphooxymethyl)pyrimidine <=> 4-Amino-5-hydroxymethyl-2-methylpyrimidine diphosphate. Reaction R04509 (thiD), as in step 7 of module M00127.
4) 4-Amino-5-hydroxymethyl-2-methylpyrimidine diphosphate + 4-Methyl-5-(2-phosphooxyethyl)thiazole <=> Thiamin monophosphate. 4-Amino-5-hydroxymethyl-2-methylpyrimidine diphosphate + 4-Methyl-5-(2-phosphooxyethyl)thiazole <=> Diphosphate + Thiamin monophosphate (R03223, EC 2.5.1.3). Catalysed by thiamine-phosphate pyrophosphorylase: thiE.

dTDP-D-Fuc4NAc biosynthesis, Glc-1P => dTDP-D-Fuc4NAc (module M01025, complete in this genome)
1) D-Glucose 1-phosphate <=> dTDP-glucose. Reaction R02328 (rfbA), as in step 1 of module M00793.
2) dTDP-glucose <=> dTDP-4-oxo-6-deoxy-D-glucose. Reaction R06513 (rfbB), as in step 2 of module M00793.
3) dTDP-4-oxo-6-deoxy-D-glucose <=> dTDP-4-amino-4,6-dideoxy-D-galactose. dTDP-4-amino-4,6-dideoxy-D-galactose + 2-Oxoglutarate <=> dTDP-4-oxo-6-deoxy-D-glucose + L-Glutamate (R04438, EC 2.6.1.59). Catalysed by dTDP-4-amino-4,6-dideoxygalactose transaminase: rffA (P0H77_21950).
4) dTDP-4-amino-4,6-dideoxy-D-galactose <=> dTDP-4-acetamido-4,6-dideoxy-alpha-D-galactose. Acetyl-CoA + dTDP-4-amino-4,6-dideoxy-D-galactose <=> CoA + dTDP-4-acetamido-4,6-dideoxy-alpha-D-galactose (R10142, EC 2.3.1.210). Catalysed by dTDP-4-amino-4,6-dideoxy-D-galactose acyltransferase: rffC (P0H77_21955).

Serine biosynthesis, glycerate-3P => serine (module M00020, complete in this genome)
1) 3-Phospho-D-glycerate <=> 3-Phosphonooxypyruvate. 3-Phospho-D-glycerate + NAD+ <=> 3-Phosphonooxypyruvate + NADH + H+ (R01513, EC 1.1.1.95). Catalysed by D-3-phosphoglycerate dehydrogenase / 2-oxoglutarate reductase: serA (P0H77_17855).
2) 3-Phosphonooxypyruvate <=> O-Phospho-L-serine. O-Phospho-L-serine + 2-Oxoglutarate <=> 3-Phosphonooxypyruvate + L-Glutamate (R04173, EC 2.6.1.52). Catalysed by phosphoserine aminotransferase: serC.
3) O-Phospho-L-serine <=> L-Serine. O-Phospho-L-serine + H2O <=> L-Serine + Orthophosphate (R00582, EC 3.1.3.3). Catalysed by phosphoserine phosphatase: serB (P0H77_04010).

Phenylalanine biosynthesis, chorismate => phenylpyruvate => phenylalanine (module M00024, complete in this genome)
1) Chorismate <=> Prephenate (R01715, EC 5.4.99.5). Catalysed by chorismate mutase / prephenate dehydratase: pheA (P0H77_16175); chorismate mutase / prephenate dehydrogenase: tyrA (P0H77_16185).
2) Prephenate <=> Phenylpyruvate. Prephenate <=> Phenylpyruvate + H2O + CO2 (R01373, EC 4.2.1.51). Catalysed by chorismate mutase / prephenate dehydratase: pheA.
3) Phenylpyruvate <=> L-Phenylalanine. L-Phenylalanine + 2-Oxoglutarate <=> Phenylpyruvate + L-Glutamate (R00694, EC 2.6.1.1, 2.6.1.57, 2.6.1.9). Catalysed by aspartate aminotransferase: P0H77_08745; histidinol-phosphate aminotransferase: hisC; aromatic-amino-acid transaminase: tyrB.

Tyrosine biosynthesis, chorismate => HPP => tyrosine (module M00025, complete in this genome)
1) Chorismate <=> Prephenate. Reaction R01715 (pheA, tyrA), as in step 1 of module M00024.
2) Prephenate <=> 3-(4-Hydroxyphenyl)pyruvate. Prephenate + NAD+ <=> 3-(4-Hydroxyphenyl)pyruvate + CO2 + NADH + H+ (R01728, EC 1.3.1.12). Catalysed by chorismate mutase / prephenate dehydrogenase: tyrA.
3) 3-(4-Hydroxyphenyl)pyruvate <=> L-Tyrosine. L-Tyrosine + 2-Oxoglutarate <=> 3-(4-Hydroxyphenyl)pyruvate + L-Glutamate (R00734, EC 2.6.1.1, 2.6.1.57, 2.6.1.9). Catalysed by aspartate aminotransferase: P0H77_08745; histidinol-phosphate aminotransferase: hisC; aromatic-amino-acid transaminase: tyrB.

C10-C20 isoprenoid biosynthesis, bacteria (module M00364, complete in this genome)
1) Dimethylallyl diphosphate + Isopentenyl diphosphate <=> Geranyl diphosphate. Dimethylallyl diphosphate + Isopentenyl diphosphate <=> Diphosphate + Geranyl diphosphate (R01658, EC 2.5.1.1). Catalysed by farnesyl diphosphate synthase: ispA (P0H77_05980); geranylgeranyl diphosphate synthase, type II: P0H77_05600.
2) Geranyl diphosphate + Isopentenyl diphosphate <=> trans,trans-Farnesyl diphosphate. Geranyl diphosphate + Isopentenyl diphosphate <=> Diphosphate + trans,trans-Farnesyl diphosphate (R02003, EC 2.5.1.10). Catalysed by farnesyl diphosphate synthase: ispA; geranylgeranyl diphosphate synthase, type II: P0H77_05600.
3) trans,trans-Farnesyl diphosphate + Isopentenyl diphosphate <=> Geranylgeranyl diphosphate. trans,trans-Farnesyl diphosphate + Isopentenyl diphosphate <=> Diphosphate + Geranylgeranyl diphosphate (R02061, EC 2.5.1.29). Catalysed by geranylgeranyl diphosphate synthase, type II: P0H77_05600.

Proline biosynthesis, glutamate => proline (module M00015, complete in this genome)
1) L-Glutamate <=> L-Glutamyl 5-phosphate. ATP + L-Glutamate <=> ADP + L-Glutamyl 5-phosphate (R00239, EC 2.7.2.11). Catalysed by glutamate 5-kinase: proB (P0H77_05585).
2) L-Glutamyl 5-phosphate <=> L-Glutamate 5-semialdehyde. L-Glutamate 5-semialdehyde + Orthophosphate + NADP+ <=> L-Glutamyl 5-phosphate + NADPH + H+ (R03313, EC 1.2.1.41). Catalysed by glutamate-5-semialdehyde dehydrogenase: proA (P0H77_05590).
